One subsystem of AGORA2 Helicobacter pylori OK310, a genome-scale metabolic model of Helicobacter pylori OK310, version 2.01: 10 reactions and 11 genes.
Reactions are grouped by the subsystem they have in other AGORA2 strains.

- 5-Hydroxyisourate + H2O <=> 5-Hydroxy-2-oxo-4-ureido-2,5-dihydro-1H-imidazole-5-carboxylate + H+ in the cytoplasm. 5-Hydroxyisourate amidohydrolase, encoded by HPOK310_RS01375 or HPOK310_RS03830 or WP_015429067.1 or WP_015428675.1.
- Nebularine + phosphate <=> Purine + alpha-D-Ribose 1-phosphate in the cytoplasm. Purine nucleoside:orthophosphate ribosyltransferase, encoded by WP_000187675.1 or WP_015429562.1.
- Guanosine + phosphate <=> Guanine + alpha-D-Ribose 1-phosphate in the cytoplasm. Purine-Nucleoside Phosphorylase (Guanosine) (EC 2.4.2.1, 2.4.2.15), encoded by HPOK310_RS05570 or WP_015429562.1 or WP_000187675.1 or WP_015428504.1.
- Deoxyguanosine + phosphate <=> 2-Deoxy-D-ribose 1-phosphate + Guanine in the cytoplasm. Purine-Nucleoside Phosphorylase (Deoxyguanosine) (EC 2.4.2.1, 2.4.2.4), encoded by HPOK310_RS05570 or WP_015429562.1 or WP_000187675.1.
- 2-deoxyadenosine + phosphate <=> 2-Deoxy-D-ribose 1-phosphate + Adenine in the cytoplasm. Purine-Nucleoside Phosphorylase (Deoxyadenosine) (EC 2.4.2.1), encoded by HPOK310_RS05570 or WP_000187675.1 or WP_015429562.1.
- Deoxyinosine + phosphate <=> 2-Deoxy-D-ribose 1-phosphate + Hypoxanthine in the cytoplasm. Purine-Nucleoside Phosphorylase (Deoxyinosine) (EC 2.4.2.1, 2.4.2.4), encoded by HPOK310_RS05570 or WP_015429562.1 or WP_000187675.1.
- Inosine + phosphate <=> Hypoxanthine + alpha-D-Ribose 1-phosphate in the cytoplasm. Purine-Nucleoside Phosphorylase (Inosine) (EC 2.4.2.1, 2.4.2.15), encoded by HPOK310_RS05570 or WP_000187675.1 or WP_015429562.1 or WP_015428504.1.
- 5-Ureido-4-imidazole carboxylate + H2O + 2 H+ <=> 4-Amino-5-imidazolecarboxylic acid + CO2 + Ammonium in the cytoplasm. 5-Ureido-4-imidazole carboxylate hydrolase, encoded by HPOK310_RS06405.
- H2O + Ureidoglycine <=> Ammonium + (-)-Ureidoglycolate in the cytoplasm. Ureidoglycine aminohydrolase (EC 3.5.3.26), encoded by HPOK310_RS06405.
- Diphosphate + Xanthosine 5-phosphate <=> 5-Phospho-alpha-D-ribose 1-diphosphate + Xanthine in the cytoplasm. Xanthine phosphoribosyltransferase, reversible (EC 2.4.2.22, 2.4.2.8), encoded by WP_015428948.1 or HPOK310_RS03100.

Subsystem: Purine catabolism